Starch and sucrose metabolism in Saccharomyces cerevisiae S288C
Subsystem of tarmodssss (hongzhonglu/AlphaGEM), a genome-scale metabolic model of Saccharomyces cerevisiae S288C. It holds 17 reactions and 13 genes.

- UDP-D-glucose [cytosol] => (1->3)-beta-D-glucan [ce] + H+ [cytosol] + UDP [cytosol]. 1,3-beta-glucan synthase (EC 2.4.1.34), encoded by (Q09914 and O74475) or (Q09914 and O13967). PMID 7649185. MetaNetX ID curated (PR #220)
- UDP-D-glucose [cytosol] => (1->6)-beta-D-glucan [ce] + H+ [cytosol] + UDP [cytosol]. 1,6-beta-glucan synthase, encoded by O13789. PMID 8321211.
- H2O + trehalose => 2 D-glucose in the vacuole. alpha,alpha-trehalase (EC 3.2.1.28), encoded by O42893.
- D-glucose 6-phosphate + UDP-D-glucose => alpha,alpha-trehalose 6-phosphate + H+ + UDP in the cytosol. alpha,alpha-trehalose-phosphate synthase (UDP-forming) (EC 2.4.1.15, 3.1.3.12), encoded by P40387 and O14145 and Q9UUI7. PMID 21623372. MetaNetX ID curated (PR #220)
- alpha,alpha-trehalose 6-phosphate + H2O => phosphate + trehalose in the cytosol. trehalose-phosphatase (EC 2.4.1.15, 3.1.3.12), encoded by P40387 and O14145 and Q9UUI7. PMID 21623372.
- H2O + trehalose => 2 D-glucose in the cytosol. alpha,alpha-trehalase (EC 3.2.1.28), encoded by O42893. PMID 8764988.
- H2O + sucrose <=> D-fructose + D-glucose in the cytosol. sucrose glucohydrolase (EC 3.2.1.10), encoded by Q9P6J3. added after new annotation (PR #142)
- H2O + Isomaltose <=> D-glucose + alpha-D-Glucose in the cytosol. Isomaltose 6-alpha-D-glucanohydrolase (EC 3.2.1.10), encoded by Q9P6J3. added after new annotation (PR #142)
- 2 H2O + Dextrin <=> 2 D-glucose in the cytosol. Dextrin 6-alpha-D-glucanohydrolase (EC 3.2.1.10), encoded by Q9P6J3. added after new annotation (PR #142)
- H2O + Starch <=> 2 alpha-D-Glucose in the cytosol. Oligo-1,6-glucosidase IMA2 (EC 3.2.1.10) (Alpha-glucosidase) (Isomaltase 2), encoded by Q9P6J3. added after new annotation (PR #142)
- H2O + maltose => 2 D-glucose in the cytosol. alpha-glucosidase (EC 3.2.1.10, 3.2.1.20), encoded by Q9P6J3. MetaNetX ID curated (PR #220) | KEGG ID curated (PR #220) | alternative KEGG ID R06084 (PR #220)
- (1->3)-beta-D-glucan + H2O => D-glucose in the extracellular space. exo-1,3-beta-glucan glucohydrase (EC 3.2.1.58, 3.2.1.6), encoded by O13990 or Q9URU6. PMID 8458852.
- H2O + turanose <=> D-fructose + D-glucose in the extracellular space. alpha-glucosidase (EC 3.2.1.20), encoded by Q9P6J3. added after the Biolog update (PR #149); sabiork:11699;turanose_C Source
- glycogen + H2O => D-glucose in the vacuole. glucan 1,4-alpha-glucosidase, vacuole (EC 3.2.1.3), encoded by O60087. PMID 11486014.
- H2O + sucrose => D-fructose + D-glucose in the extracellular space. sucrose hydrolyzing enxyme (EC 3.2.1.26), encoded by O59852.
- H2O + 6-O-alpha-D-glucopyranosyl-D-fructofuranose => D-fructose + D-glucose in the cytosol. alpha-glucosidase (EC 3.2.1.20), no gene assigned. added after the Biolog update (PR #149); sabiork:11700;6-O-alpha-D-glucopyranosyl-D-fructofuranose_C Source
- H2O + alpha-maltotriose => D-glucose + maltose in the extracellular space. Maltodextrin glucosidase (maltotriose) (EC 3.2.1.20), encoded by Q9P6J3. added after the Biolog update (PR #149); seed:rxn05746;alpha-maltotriose_C Source

Genes: Q09914, O74475, O13967, O13789, O42893, P40387, O14145, Q9UUI7, Q9P6J3, O13990, Q9URU6, O60087, O59852